The Consensus Genome-Scale Metabolic Model of Yeast (hongzhonglu/digital_cell_course): Transport [erm, mm]
Organism: Saccharomyces cerevisiae S288C
30 reactions.

- phosphatidate (1-16:0, 2-16:1) [endoplasmic reticulum membrane] ⇌ phosphatidate (1-16:0, 2-16:1) [mitochondrial membrane]. phosphatidate (1-16:0, 2-16:1) transport, ER membrane-mitochondrial membrane, no gene assigned.
- phosphatidate (1-16:1, 2-16:1) [endoplasmic reticulum membrane] ⇌ phosphatidate (1-16:1, 2-16:1) [mitochondrial membrane]. phosphatidate (1-16:1, 2-16:1) transport, ER membrane-mitochondrial membrane, no gene assigned.
- phosphatidate (1-18:0, 2-16:1) [endoplasmic reticulum membrane] ⇌ phosphatidate (1-18:0, 2-16:1) [mitochondrial membrane]. phosphatidate (1-18:0, 2-16:1) transport, ER membrane-mitochondrial membrane, no gene assigned.
- phosphatidate (1-18:1, 2-16:1) [endoplasmic reticulum membrane] ⇌ phosphatidate (1-18:1, 2-16:1) [mitochondrial membrane]. phosphatidate (1-18:1, 2-16:1) transport, ER membrane-mitochondrial membrane, no gene assigned.
- phosphatidate (1-16:0, 2-18:1) [endoplasmic reticulum membrane] ⇌ phosphatidate (1-16:0, 2-18:1) [mitochondrial membrane]. phosphatidate (1-16:0, 2-18:1) transport, ER membrane-mitochondrial membrane, no gene assigned.
- phosphatidate (1-16:1, 2-18:1) [endoplasmic reticulum membrane] ⇌ phosphatidate (1-16:1, 2-18:1) [mitochondrial membrane]. phosphatidate (1-16:1, 2-18:1) transport, ER membrane-mitochondrial membrane, no gene assigned.
- phosphatidyl-L-serine (1-16:0, 2-16:1) [endoplasmic reticulum membrane] ⇌ phosphatidyl-L-serine (1-16:0, 2-16:1) [mitochondrial membrane]. phosphatidyl-L-serine (1-16:0, 2-16:1) transport, ER membrane-mitochondrial membrane, no gene assigned.
- phosphatidyl-L-serine (1-16:1, 2-16:1) [endoplasmic reticulum membrane] ⇌ phosphatidyl-L-serine (1-16:1, 2-16:1) [mitochondrial membrane]. phosphatidyl-L-serine (1-16:1, 2-16:1) transport, ER membrane-mitochondrial membrane, no gene assigned.
- phosphatidyl-L-serine (1-18:0, 2-16:1) [endoplasmic reticulum membrane] ⇌ phosphatidyl-L-serine (1-18:0, 2-16:1) [mitochondrial membrane]. phosphatidyl-L-serine (1-18:0, 2-16:1) transport, ER membrane-mitochondrial membrane, no gene assigned.
- phosphatidyl-L-serine (1-18:1, 2-16:1) [endoplasmic reticulum membrane] ⇌ phosphatidyl-L-serine (1-18:1, 2-16:1) [mitochondrial membrane]. phosphatidyl-L-serine (1-18:1, 2-16:1) transport, ER membrane-mitochondrial membrane, no gene assigned.
- phosphatidyl-L-serine (1-16:0, 2-18:1) [endoplasmic reticulum membrane] ⇌ phosphatidyl-L-serine (1-16:0, 2-18:1) [mitochondrial membrane]. phosphatidyl-L-serine (1-16:0, 2-18:1) transport, ER membrane-mitochondrial membrane, no gene assigned.
- phosphatidyl-L-serine (1-16:1, 2-18:1) [endoplasmic reticulum membrane] ⇌ phosphatidyl-L-serine (1-16:1, 2-18:1) [mitochondrial membrane]. phosphatidyl-L-serine (1-16:1, 2-18:1) transport, ER membrane-mitochondrial membrane, no gene assigned.
- phosphatidyl-L-serine (1-18:0, 2-18:1) [endoplasmic reticulum membrane] ⇌ phosphatidyl-L-serine (1-18:0, 2-18:1) [mitochondrial membrane]. phosphatidyl-L-serine (1-18:0, 2-18:1) transport, ER membrane-mitochondrial membrane, no gene assigned.
- phosphatidyl-L-serine (1-18:1, 2-18:1) [endoplasmic reticulum membrane] ⇌ phosphatidyl-L-serine (1-18:1, 2-18:1) [mitochondrial membrane]. phosphatidyl-L-serine (1-18:1, 2-18:1) transport, ER membrane-mitochondrial membrane, no gene assigned.
- phosphatidylethanolamine (1-16:0, 2-16:1) [mitochondrial membrane] ⇌ phosphatidylethanolamine (1-16:0, 2-16:1) [endoplasmic reticulum membrane]. phosphatidylethanolamine (1-16:0, 2-16:1) transport, mitochondrial membrane-ER membrane, no gene assigned.
- phosphatidylethanolamine (1-16:1, 2-16:1) [mitochondrial membrane] ⇌ phosphatidylethanolamine (1-16:1, 2-16:1) [endoplasmic reticulum membrane]. phosphatidylethanolamine (1-16:1, 2-16:1) transport, mitochondrial membrane-ER membrane, no gene assigned.
- phosphatidylethanolamine (1-18:0, 2-16:1) [mitochondrial membrane] ⇌ phosphatidylethanolamine (1-18:0, 2-16:1) [endoplasmic reticulum membrane]. phosphatidylethanolamine (1-18:0, 2-16:1) transport, mitochondrial membrane-ER membrane, no gene assigned.
- phosphatidylethanolamine (1-18:1, 2-16:1) [mitochondrial membrane] ⇌ phosphatidylethanolamine (1-18:1, 2-16:1) [endoplasmic reticulum membrane]. phosphatidylethanolamine (1-18:1, 2-16:1) transport, mitochondrial membrane-ER membrane, no gene assigned.
- phosphatidylethanolamine (1-16:0, 2-18:1) [mitochondrial membrane] ⇌ phosphatidylethanolamine (1-16:0, 2-18:1) [endoplasmic reticulum membrane]. phosphatidylethanolamine (1-16:0, 2-18:1) transport, mitochondrial membrane-ER membrane, no gene assigned.
- phosphatidylethanolamine (1-16:1, 2-18:1) [mitochondrial membrane] ⇌ phosphatidylethanolamine (1-16:1, 2-18:1) [endoplasmic reticulum membrane]. phosphatidylethanolamine (1-16:1, 2-18:1) transport, mitochondrial membrane-ER membrane, no gene assigned.
- phosphatidylethanolamine (1-18:0, 2-18:1) [mitochondrial membrane] ⇌ phosphatidylethanolamine (1-18:0, 2-18:1) [endoplasmic reticulum membrane]. phosphatidylethanolamine (1-18:0, 2-18:1) transport, mitochondrial membrane-ER membrane, no gene assigned.
- phosphatidylethanolamine (1-18:1, 2-18:1) [mitochondrial membrane] ⇌ phosphatidylethanolamine (1-18:1, 2-18:1) [endoplasmic reticulum membrane]. phosphatidylethanolamine (1-18:1, 2-18:1) transport, mitochondrial membrane-ER membrane, no gene assigned.
- phosphatidylcholine (1-16:0, 2-16:1) [endoplasmic reticulum membrane] ⇌ phosphatidylcholine (1-16:0, 2-16:1) [mitochondrial membrane]. phosphatidylcholine (1-16:0, 2-16:1) transport, ER membrane-mitochondrial membrane, no gene assigned.
- phosphatidylcholine (1-16:1, 2-16:1) [endoplasmic reticulum membrane] ⇌ phosphatidylcholine (1-16:1, 2-16:1) [mitochondrial membrane]. phosphatidylcholine (1-16:1, 2-16:1) transport, ER membrane-mitochondrial membrane, no gene assigned.
- phosphatidylcholine (1-18:0, 2-16:1) [endoplasmic reticulum membrane] ⇌ phosphatidylcholine (1-18:0, 2-16:1) [mitochondrial membrane]. phosphatidylcholine (1-18:0, 2-16:1) transport, ER membrane-mitochondrial membrane, no gene assigned.
- phosphatidylcholine (1-18:1, 2-16:1) [endoplasmic reticulum membrane] ⇌ phosphatidylcholine (1-18:1, 2-16:1) [mitochondrial membrane]. phosphatidylcholine (1-18:1, 2-16:1) transport, ER membrane-mitochondrial membrane, no gene assigned.
- phosphatidylcholine (1-16:0, 2-18:1) [endoplasmic reticulum membrane] ⇌ phosphatidylcholine (1-16:0, 2-18:1) [mitochondrial membrane]. phosphatidylcholine (1-16:0, 2-18:1) transport, ER membrane-mitochondrial membrane, no gene assigned.
- phosphatidylcholine (1-16:1, 2-18:1) [endoplasmic reticulum membrane] ⇌ phosphatidylcholine (1-16:1, 2-18:1) [mitochondrial membrane]. phosphatidylcholine (1-16:1, 2-18:1) transport, ER membrane-mitochondrial membrane, no gene assigned.
- phosphatidylcholine (1-18:0, 2-18:1) [endoplasmic reticulum membrane] ⇌ phosphatidylcholine (1-18:0, 2-18:1) [mitochondrial membrane]. phosphatidylcholine (1-18:0, 2-18:1) transport, ER membrane-mitochondrial membrane, no gene assigned.
- phosphatidylcholine (1-18:1, 2-18:1) [endoplasmic reticulum membrane] ⇌ phosphatidylcholine (1-18:1, 2-18:1) [mitochondrial membrane]. phosphatidylcholine (1-18:1, 2-18:1) transport, ER membrane-mitochondrial membrane, no gene assigned.